One subsystem of AGORA2 Bacillus cereus BAG6O 1, a genome-scale metabolic model of Bacillus cereus BAG6O 1, version 2.01: 9 reactions and 15 genes.

1. Alanyl Aminopeptidase (Cys-Gly), EC 3.4.11.1, 3.4.11.2, 3.4.11.23, 3.4.13.-, 3.4.13.18
   L-cysteinylglycine + H2O => L-cysteine + Glycine  (cytosol)
   Genes: (IEK_RS19185 or WP_000628451.1 or IEK_RS01060 or IEK_RS25965) or IEK_RS03070 or (IEK_RS08350 or IEK_RS06710) or IEK_RS15250

2. Gamma-Glutamylcysteine Synthetase, EC 6.3.2.2
   ATP + L-cysteine + L-glutamate => ADP + gamma-L-Glutamyl-L-cysteine + H+ + phosphate  (cytosol)

3. Glutathione Synthetase, EC 6.3.2.3
   ATP + gamma-L-Glutamyl-L-cysteine + Glycine => ADP + Reduced glutathione + H+ + phosphate  (cytosol)

4. glutathione:NADP+ oxidoreductase (CoA-acylating)
   CoA + Reduced glutathione + NADP+ <=> CoA-glutathione + NADPH  (cytosol)
   Genes: WP_000087576.1 or IEK_RS22870

5. Glutathione: 15-HPETE oxidoreductase
   15(S)-HPETE(1-) + 2 Reduced glutathione <=> Oxidized glutathione + H2O + (15S)-15-Hydroxy-5,8,11-cis-13-trans-eicosatetraenoate  (cytosol)
   Genes: WP_000127913.1

6. Glutathione Peroxidase, EC 1.11.1.9
   2 Reduced glutathione + Hydrogen peroxide => Oxidized glutathione + 2 H2O  (cytosol)
   Genes: WP_000127913.1 or WP_000127913.1

7. 5-Oxoproline Amidohydrolase (ATP-Hydrolysing) (Ir), EC 3.5.2.9
   5-oxoprolinate + ATP + 2 H2O => ADP + L-glutamate + H+ + phosphate  (cytosol)
   Genes: IEK_RS01005 or WP_001209829.1

8. Gamma-glutamyltransferase, EC 2.3.2.2
   L-cysteinylglycine + L-glutamate => Reduced glutathione + H2O  (cytosol)

9. trypanothione:hydroperoxide oxidoreductase
   N1,N8-Bis(glutathionyl)spermidine + Hydroperoxide <=> H2O + ROH + Trypanothione disulfide  (cytosol)
   Genes: WP_000633719.1 or WP_000924420.1

Subsystem: Glutathione metabolism